Glycerophospholipid metabolism in Geitlerinema sp. PCC 7407
Subsystem of Path2Models BMID000000142112, a genome-scale metabolic model of Geitlerinema sp. PCC 7407. It holds 12 reactions and 11 genes.
The model assigns no subsystems; reactions are grouped by the KEGG pathway of their KEGG reaction, so a group may be only a fragment of its pathway. Arrows are two-way because the pipeline did not curate directions.

- H2O + sn-glycero-3-phosphoethanolamine zwitterion <=> H(+) + ethanolamine + sn-glycerol 3-phosphate(2-) in the intracellular. sn-Glycero-3-phosphoethanolamine glycerophosphohydrolase (EC 3.1.4.2, 3.1.4.46), encoded by GEI7407_3421. KEGG R01470.
- CoA + 1-acyl-sn-glycerol 3-phosphate <=> acyl-CoA + sn-glycerol 3-phosphate(2-) in the intracellular. acyl-CoA:sn-glycerol-3-phosphate 1-O-acyltransferase (EC 2.3.1.15), encoded by GEI7407_2288 or GEI7407_2407. KEGG R00851.
- a 1,2-diacylglycerol-3-phosphate + CoA <=> 1-acyl-sn-glycerol 3-phosphate + acyl-CoA in the intracellular. acyl-CoA:1-acyl-sn-glycerol-3-phosphate 2-O-acyltransferase (EC 2.3.1.51), encoded by GEI7407_2410. KEGG R02241.
- H(+) + NADH(2-) + glycerone phosphate <=> sn-glycerol 3-phosphate(2-) + NAD(+) in the intracellular. sn-Glycerol-3-phosphate:NAD+ 2-oxidoreductase (EC 1.1.1.261, 1.1.1.8, 1.1.1.94), encoded by GEI7407_1333 or GEI7407_2226. KEGG R00842.
- H(+) + NADPH + glycerone phosphate <=> NADP(+) + sn-glycerol 3-phosphate(2-) in the intracellular. sn-Glycerol-3-phosphate:NADP+ 2-oxidoreductase (EC 1.1.1.261, 1.1.1.94), encoded by GEI7407_1333 or GEI7407_2226. KEGG R00844.
- H(+) + sn-glycerol 3-phosphate(2-) + FAD <=> H(+) + FADH2 + glycerone phosphate in the intracellular. sn-Glycerol-3-phosphate:(acceptor) 2-oxidoreductase (EC 1.1.5.3, 1.1.99.5), encoded by GEI7407_2225. KEGG R00848.
- H2O + L-alpha-glycerophosphocholine <=> H(+) + sn-glycerol 3-phosphate(2-) + choline in the intracellular. sn-Glycero-3-phosphocholine glycerophosphohydrolase (EC 3.1.4.2, 3.1.4.46), encoded by GEI7407_3421. KEGG R01030.
- H(+) + CMP + 3-(3-sn-phosphatidyl)-sn-glycerol 1-phosphate <=> a CDP-diacylglycerol + sn-glycerol 3-phosphate(2-) in the intracellular. CDP-diacylglycerol:sn-glycerol-3-phosphate 3-phosphatidyltransferase (EC 2.7.8.5), encoded by GEI7407_0517 or GEI7407_2454. KEGG R01801.
- H(+) + diphosphate(3-) + a CDP-diacylglycerol <=> H(+) + a 1,2-diacylglycerol-3-phosphate + CTP(3-) in the intracellular. CTP:phosphatidate cytidyltransferase (EC 2.7.7.41), encoded by GEI7407_2463. KEGG R01799.
- H(+) + a 1,2-diacylglycerol-3-phosphate + ADP <=> ATP + 1,2-diacyl-sn-glycerol in the intracellular. ATP:1,2-diacylglycerol 3-phosphotransferase (EC 2.7.1.107), encoded by GEI7407_1686. KEGG R02240.
- 1,2-diacyl-sn-glycerol + phosphate <=> a 1,2-diacylglycerol-3-phosphate + H2O in the intracellular. 1,2-diacyl-sn-glycerol 3-phosphate phosphohydrolase (EC 3.1.3.4, 3.1.3.81), encoded by GEI7407_1686. KEGG R02239.
- H(+) + a 1,2-diacylglycerol-3-phosphate + CDP <=> 1,2-diacyl-sn-glycerol + CTP(3-) in the intracellular. CTP:1,2-diacyl-sn-glycerol 3-phosphotransferase (EC 2.7.1.174), encoded by GEI7407_1686. KEGG R09944.